SRR9274695.asm1 (Gibbons-Lab/2021_microbiome_course_data): Oxidoreduction of electron transfer metabolites
Organism: an organism or community that the file does not name
3 reactions and 4 genes.
The model file names no subsystems; reactions are grouped by the subsystem or pathway that their identifiers have in BiGG, VMH, KEGG or MetaCyc, so a group may be only a fragment of its pathway.

- Oxidized ferredoxin + Hydrogen => Reduced ferredoxin + 2 H+ in the cytosol. FNRR3, encoded by k141_334_43 or k141_348_10.
- 4.5 H+ [cytosol] + NADH [cytosol] + Ubiquinone-8 [cytosol] => 3.5 H+ [extracellular space] + NAD+ [cytosol] + Ubiquinol-8 [cytosol]. NADH dehydrogenase (ubiquinone-8 & 3.5 protons) (EC 1.6.5.3), encoded by k141_348_10 and k141_348_11 and k141_348_9.
- H+ + NADPH + Succinyl-CoA <=> CoA + NADP+ + Succinic semialdehyde in the cytosol. Succinyl-coA reductase (NADPH) (EC 1.2.1.76), no gene assigned.